813.94 (emmamglass/Bacterial_Pathogens_GENRE_Database): Fatty acid biosynthesis
Organism: Chlamydia trachomatis
41 reactions and 9 genes.
The model file names no subsystems; reactions are grouped by the subsystem or pathway that their identifiers have in BiGG, VMH, KEGG or MetaCyc, so a group may be only a fragment of its pathway.
Gene identifiers with a prefix, such as ctrd:SOTOND1_00126, appear to be sequence matches in KEGG and can belong to other species.

reaction | equation | compartment | EC | gene rule | PMID
ACCOACr | Acetyl-CoA + ATP + H2CO3 -> Malonyl-CoA + ADP + Phosphate + H+ | cytosol | 6.4.1.2 | ctrd:SOTOND1_00126 or ctrd:SOTOND1_00125 or ctrd:SOTOND1_00275 or ctrd:SOTOND1_00304 | -
FabD | H+ + Malonyl-CoA + ACP <-> CoA + Malonyl-acyl-carrierprotein- | cytosol | 2.3.1.39, 2.3.1.85, 2.3.1.86 | ctrd:SOTOND1_00248 | -
3-oxo-hexanoyl-[acyl-carrier protein] synthase | Malonyl-acyl-carrierprotein- + Butyryl-ACP <-> CO2 + 3-Oxohexanoyl-[acp] + ACP | cytosol | 2.3.1.179, 2.3.1.180, 2.3.1.41 | ctr:CT_770 | -
3-Hydroxyhexanoyl-[Acyl-Carrier Protein] Reductase | NADP + D-3-Hydroxyhexanoyl-[acp] <-> 3-Oxohexanoyl-[acp] + NADPH | cytosol | 1.1.1.100, 2.3.1.85, 2.3.1.86 | ctrd:SOTOND1_00247 | -
3-oxoacyl-[acyl-carrier-protein] synthase | Myristoyl-ACP + Malonyl-acyl-carrierprotein- <-> CO2 + 3-oxohexadecanoyl-acp + ACP | cytosol | 2.3.1.179, 2.3.1.180, 2.3.1.41 | ctr:CT_770 | -
(3R)-3-Hydroxypalmitoyl-[acyl-carrier-protein]:NADP+ oxidoreductase | NADP + 2 H+ + R-3-hydroxypalmitoyl-acyl-carrierprotein- <-> 3-oxohexadecanoyl-acp + NADPH | cytosol | 1.1.1.100, 2.3.1.85, 2.3.1.86 | ctrd:SOTOND1_00247 | -
3-oxo-decanoyl-[acyl-carrier protein] synthase | Octanoyl-ACP + Malonyl-acyl-carrierprotein- <-> CO2 + 3-oxodecanoyl-acp + ACP | cytosol | 2.3.1.179, 2.3.1.180, 2.3.1.41 | ctr:CT_770 | -
(3R)-3-Hydroxydecanoyl-[acyl-carrier-protein]:NADP+ oxidoreductase | NADP + (R)-3-Hydroxydecanoyl-[acyl-carrier protein] <-> 3-oxodecanoyl-acp + NADPH + H+ | cytosol | 1.1.1.100, 2.3.1.85, 2.3.1.86 | ctrd:SOTOND1_00247 | -
Beta-Ketoacyl-Acp Synthetase | Dodecanoyl-ACP + Malonyl-acyl-carrierprotein- <-> CO2 + 3-oxotetradecanoyl-acp + ACP | cytosol | 2.3.1.179, 2.3.1.180, 2.3.1.41 | ctr:CT_770 | -
3-Oxo-Meristoyl-[Acyl-Carrier Protein] Reductase | NADP + HMA <-> 3-oxotetradecanoyl-acp + NADPH | cytosol | 1.1.1.100, 2.3.1.85, 2.3.1.86 | ctrd:SOTOND1_00247 | -
3-oxo-octanoyl-[acyl-carrier protein] synthase | H+ + Hexanoyl-ACP + Malonyl-acyl-carrierprotein- <-> CO2 + 3-oxooctanoyl-acp + ACP | cytosol | 2.3.1.179, 2.3.1.180, 2.3.1.41 | ctr:CT_770 | -
(3R)-3-Hydroxyoctanoyl-[acyl-carrier-protein]:NADP+ oxidoreductase | NADP + (R)-3-Hydroxyoctanoyl-[acyl-carrier protein] <-> 3-oxooctanoyl-acp + NADPH + H+ | cytosol | 1.1.1.100, 2.3.1.85, 2.3.1.86 | ctrd:SOTOND1_00247 | -
Acetoacetyl-[Acyl-Carrier Protein] Synthase | Acetyl-ACP + Malonyl-acyl-carrierprotein- <-> CO2 + Acetoacetyl-ACP + ACP | cytosol | 2.3.1.179, 2.3.1.180, 2.3.1.41 | ctr:CT_770 | -
(3R)-3-Hydroxybutanoyl-[acyl-carrier protein]:NADP+ oxidoreductase | NADP + (R)-3-Hydroxybutanoyl-[acyl-carrier protein] <-> Acetoacetyl-ACP + NADPH | cytosol | 1.1.1.100, 2.3.1.85, 2.3.1.86 | ctrd:SOTOND1_00247 | -
3-oxo-dodecanoyl-[acyl-carrier protein] synthase | Decanoyl-ACP + Malonyl-acyl-carrierprotein- <-> CO2 + 3-oxododecanoyl-acp + ACP | cytosol | 2.3.1.179, 2.3.1.180, 2.3.1.41 | ctr:CT_770 | -
3-Oxo-Dodecanoyl-[Acyl-Carrier Protein] Reductase | NADP + D-3-Hydroxydodecanoyl-[acp] <-> 3-oxododecanoyl-acp + NADPH | cytosol | 1.1.1.100, 2.3.1.85, 2.3.1.86 | ctrd:SOTOND1_00247 | -
3-Oxoacyl-[Acyl-Carrier-Protein] Synthase Homolog | H+ + hexadecanoyl-acp + Malonyl-acyl-carrierprotein- <-> CO2 + ACP + 3-Oxostearoyl-[acp] | cytosol | 2.3.1.-, 2.3.1.179, 2.3.1.41 | ctr:CT_770 | -
3-oxoacyl-[acyl-carrier-protein] reductase | 3-Oxostearoyl-[acp] + NADPH + H+ <-> NADP + 3-Hydroxystearoyl-[acp] | cytosol | 1.1.1.100 | ctrd:SOTOND1_00247 | -
3-Hydroxyacyl-Thioester Dehydratase | 3-Hydroxystearoyl-[acp] <-> (2E)-Octadecenoyl-[acp] + H2O | cytosol | 4.2.1.- | ctr:CT_532 | -
Trans-Octadec-2-Enoyl-[Acyl-Carrier-Protein] Reductase | Stearoyl-[acyl-carrier protein] + NAD <-> NADH + H+ + (2E)-Octadecenoyl-[acp] | cytosol | 1.3.1.-, 1.3.1.9 | ctr:CT_104 | -
Fatty-Acid Synthase | (R)-3-Hydroxyoctanoyl-[acyl-carrier protein] <-> (2E)-Octenoyl-[acp] + H2O | cytosol | 2.3.1.85, 2.3.1.86, 4.2.1.58 | ctr:CT_532 | -
Enoyl-[Acyl-Carrier-Protein] Reductase (Nadph) (N-C8:0) | NADPH + H+ + (2E)-Octenoyl-[acp] <-> Octanoyl-ACP + NADP | cytosol | 1.3.1.10, 1.3.1.39, 2.3.1.85 | ctr:CT_104 | -
Trans Oct-2-Enoyl-[Acp] Reductase | NAD + Octanoyl-ACP <-> NADH + H+ + (2E)-Octenoyl-[acp] | cytosol | 1.3.1.9, 2.3.1.86 | ctr:CT_104 | -
Fatty-Acid Synthase | D-3-Hydroxyhexanoyl-[acp] <-> (2E)-Hexenoyl-[acp] + H2O | cytosol | 2.3.1.85, 2.3.1.86, 4.2.1.58 | ctr:CT_532 | -
Enoyl-[Acyl-Carrier-Protein] Reductase (Nadph) (N-C6:0) | NADPH + H+ + (2E)-Hexenoyl-[acp] <-> Hexanoyl-ACP + NADP | cytosol | 1.3.1.10, 1.3.1.39, 2.3.1.85 | ctr:CT_104 | -
Trans Hex-2-Enoyl-[Acp]-Reductase | NAD + Hexanoyl-ACP <-> NADH + H+ + (2E)-Hexenoyl-[acp] | cytosol | 1.3.1.9, 2.3.1.86 | ctr:CT_104 | -
Fatty-Acid Synthase | (R)-3-Hydroxydecanoyl-[acyl-carrier protein] <-> (2E)-Decenoyl-[acp] + H2O + H+ | cytosol | 2.3.1.85, 2.3.1.86, 4.2.1.58 | ctr:CT_532 | -
2enoyl-acp reductase (c10:0) | Decanoyl-ACP + NAD <-> NADH + 2 H+ + (2E)-Decenoyl-[acp] | cytosol | 1.3.1.9, 2.3.1.86 | ctr:CT_104 | -
Enoyl-[Acyl-Carrier-Protein] Reductase (Nadph) (N-C10:0) | NADPH + 2 H+ + (2E)-Decenoyl-[acp] <-> NADP + Decanoyl-ACP | cytosol | 1.3.1.10, 2.3.1.85 | ctr:CT_104 | -
Crotonoyl-[Acyl-Carrier-Protein] Hydratase | (R)-3-Hydroxybutanoyl-[acyl-carrier protein] <-> But-2-enoyl-[acyl-carrier protein] + H2O | cytosol | 4.2.1.58 | ctr:CT_532 | -
2enoyl-acp reductase (c4:0) | Butyryl-ACP + NAD <-> NADH + 2 H+ + But-2-enoyl-[acyl-carrier protein] | cytosol | 1.3.1.9, 2.3.1.86 | ctr:CT_104 | -
Enoyl-[Acyl-Carrier-Protein] Reductase (Nadph) (N-C4:0) | NADPH + 2 H+ + But-2-enoyl-[acyl-carrier protein] <-> NADP + Butyryl-ACP | cytosol | 1.3.1.10 | ctr:CT_104 | -
Fatty-Acid Synthase | D-3-Hydroxydodecanoyl-[acp] <-> (2E)-Dodecenoyl-[acp] + H2O | cytosol | 2.3.1.85, 2.3.1.86, 4.2.1.58 | ctr:CT_532 | -
Trans Dodec-2-Enoyl-[Acp] Reductase | Dodecanoyl-ACP + NAD <-> NADH + 2 H+ + (2E)-Dodecenoyl-[acp] | cytosol | 1.3.1.9, 2.3.1.86 | ctr:CT_104 | -
Enoyl-[Acyl-Carrier-Protein] Reductase (Nadph) (N-C12:0) | NADPH + 2 H+ + (2E)-Dodecenoyl-[acp] <-> NADP + Dodecanoyl-ACP | cytosol | 1.3.1.10, 1.3.1.39, 2.3.1.85 | ctr:CT_104 | -
Fatty-Acid Synthase | HMA <-> (2E)-Tetradecenoyl-[acp] + H2O | cytosol | 2.3.1.85, 2.3.1.86, 4.2.1.59 | ctr:CT_532 | -
C-acyltransferase(decarboxylating, oxoacyl- and enoyl-reducing) | Myristoyl-ACP + NAD <-> NADH + 2 H+ + (2E)-Tetradecenoyl-[acp] | cytosol | 1.3.1.9, 2.3.1.86 | ctr:CT_104 | -
C-acyltransferase(decarboxylating, oxoacyl- and enoyl-reducing and | NADP + Myristoyl-ACP <-> NADPH + 2 H+ + (2E)-Tetradecenoyl-[acp] | cytosol | 1.3.1.10, 2.3.1.85 | ctr:CT_104 | -
Fatty-Acid Synthase | R-3-hydroxypalmitoyl-acyl-carrierprotein- + 2 H+ <-> (2E)-Hexadecenoyl-[acp] + H2O | cytosol | 2.3.1.85, 2.3.1.86, 4.2.1.61 | ctr:CT_532 | -
Hexadecanoyl-[Acyl-Carrier Protein:Malonyl-Coa | NADPH + H+ + (2E)-Hexadecenoyl-[acp] <-> hexadecanoyl-acp + NADP | cytosol | 1.3.1.10, 2.3.1.85 | ctr:CT_104 | -
2enoyl-acp reductase (c16:0) | NAD + hexadecanoyl-acp <-> NADH + H+ + (2E)-Hexadecenoyl-[acp] | cytosol | 1.3.1.9, 2.3.1.86 | ctr:CT_104 | -